Pathway: Metabolic pathways - Gluconobacter oxydans DSM 3504 (part 6 of 6)
KEGG pathway goy01100
Organism: Gluconobacter oxydans DSM 3504 (Prokaryotes > Bacteria > Alphaproteobacteria > Gluconobacter)
Derived from the reference map by orthology, which does not show that the pathway is active here.

Further reactions
(S)-4-Hydroxymandelonitrile <=> Dhurrin. Dhurrin + H2O <=> (S)-4-Hydroxymandelonitrile + beta-D-Glucose (R10035, EC 3.2.1.21). Catalysed by beta-glucosidase: bglB.
3-Dehydrosphinganine <=> Oxidized ceramide. 3-Dehydrosphinganine + Acyl-CoA <=> Oxidized ceramide + CoA (R13552, EC 2.3.1.-). Catalysed by bacterial ceramide synthase: yghO (GLS_c25170).
S-(Hydroxymethyl)glutathione <=> S-Formylglutathione. S-(Hydroxymethyl)glutathione + NAD+ <=> S-Formylglutathione + NADH + H+ (R06983, EC 1.1.1.284). Catalysed by S-(hydroxymethyl)glutathione dehydrogenase / alcohol dehydrogenase: adhI.
S-Formylglutathione <=> Formate. S-Formylglutathione + H2O <=> Formate + Glutathione (R00527, EC 3.1.2.12). Catalysed by S-formylglutathione hydrolase: GLS_c21310.
Molybdoenzyme molybdenum cofactor <=> Guanylyl molybdenum cofactor. Molybdoenzyme molybdenum cofactor + GTP <=> Guanylyl molybdenum cofactor + Diphosphate (R11581, EC 2.7.7.77). Catalysed by molybdenum cofactor guanylyltransferase: moaAD (GLS_c04610).
Molybdoenzyme molybdenum cofactor <=> Cytidylyl molybdenum cofactor. Molybdoenzyme molybdenum cofactor + CTP <=> Cytidylyl molybdenum cofactor + Diphosphate (R11582, EC 2.7.7.76). Catalysed by molybdenum cofactor cytidylyltransferase: GLS_c04660.
Propanoate <=> Propanoyl-CoA. ATP + Propanoate + CoA <=> AMP + Diphosphate + Propanoyl-CoA (R00925, EC 6.2.1.1). Catalysed by acetyl-CoA synthetase: acsA.
Propanoate <=> Propanoyl-CoA. Acetyl-CoA + Propanoate <=> Acetate + Propanoyl-CoA (R00928, EC 2.8.3.1). Catalysed by propionate CoA-transferase: ydiF.
myo-Inositol 4-phosphate <=> myo-Inositol. myo-Inositol 4-phosphate + H2O <=> myo-Inositol + Orthophosphate (R01186, EC 3.1.3.25). Catalysed by myo-inositol-1(or 4)-monophosphatase: suhB1, suhB2.
3,4-Dihydroxymandelaldehyde <=> 3,4-Dihydroxyphenylethyleneglycol. 3,4-Dihydroxyphenylethyleneglycol + NAD+ <=> 3,4-Dihydroxymandelaldehyde + NADH + H+ (R04880, EC 1.1.1.1). Catalysed by S-(hydroxymethyl)glutathione dehydrogenase / alcohol dehydrogenase: adhI; alcohol dehydrogenase, propanol-preferring: GLS_c03340, GLS_c03350.
Creatinine <=> Creatine. Creatinine + H2O <=> Creatine (R01884, EC 3.5.2.10). Catalysed by creatinine amidohydrolase: GLS_c09960.
L-Glutamate 5-semialdehyde <=> L-Glutamate. L-Glutamate 5-semialdehyde + NAD+ + H2O <=> L-Glutamate + NADH + H+ (R00245, EC 1.2.1.88). Catalysed by RHH-type transcriptional regulator, proline utilization regulon repressor / proline dehydrogenase / delta 1-pyrroline-5-carboxylate dehydrogenase: putA.
3'-Phosphoadenylyl sulfate <=> Adenylyl sulfate. 3'-Phosphoadenylyl sulfate + H2O <=> Adenylyl sulfate + Orthophosphate (R00508, EC 3.1.3.7). Catalysed by 3'(2'), 5'-bisphosphate nucleotidase: cysQ (GLS_c03160).
sn-Glycerol 3-phosphate <=> Glycerone phosphate. sn-Glycerol 3-phosphate + NAD+ <=> Glycerone phosphate + NADH + H+ (R00842, EC 1.1.1.94). Catalysed by glycerol-3-phosphate dehydrogenase (NAD(P)+): gpsA (GLS_c19960).
sn-Glycerol 3-phosphate <=> Glycerone phosphate. sn-Glycerol 3-phosphate + NADP+ <=> Glycerone phosphate + NADPH + H+ (R00844, EC 1.1.1.94). Catalysed by glycerol-3-phosphate dehydrogenase (NAD(P)+): gpsA.
sn-Glycerol 3-phosphate <=> Glycerol. ATP + Glycerol <=> ADP + sn-Glycerol 3-phosphate (R00847, EC 2.7.1.30). Catalysed by glycerol kinase: glpK (GLS_c22000).
sn-Glycerol 3-phosphate <=> Glycerone phosphate. sn-Glycerol 3-phosphate + FAD <=> Glycerone phosphate + FADH2 (R00848, EC 1.1.5.3). Catalysed by glycerol-3-phosphate dehydrogenase: glpD1 (GLS_c21980), glpD2 (GLS_c23640).
sn-Glycerol 3-phosphate <=> 1-Acyl-sn-glycerol 3-phosphate. Acyl phosphate + sn-Glycerol 3-phosphate <=> 1-Acyl-sn-glycerol 3-phosphate + Orthophosphate (R12241, EC 2.3.1.275). Catalysed by acyl phosphate:glycerol-3-phosphate acyltransferase: plsY (GLS_c13520).
N-Acetyl-D-glucosamine 6-phosphate <=> D-Glucosamine 6-phosphate. N-Acetyl-D-glucosamine 6-phosphate + H2O <=> D-Glucosamine 6-phosphate + Acetate (R02059, EC 3.5.1.25). Catalysed by N-acetylglucosamine-6-phosphate deacetylase: nagA (GLS_c15930).
N-Acetyl-D-glucosamine 6-phosphate <=> N-Acetylmuramic acid 6-phosphate. (R)-Lactate + N-Acetyl-D-glucosamine 6-phosphate <=> N-Acetylmuramic acid 6-phosphate + H2O (R08555, EC 4.2.1.126). Catalysed by N-acetylmuramic acid 6-phosphate etherase: murQ (GLS_c09610).
3-(Methylthio)propanoate <=> 1,2-Dihydroxy-5-(methylthio)pent-1-en-3-one. 1,2-Dihydroxy-5-(methylthio)pent-1-en-3-one + Oxygen <=> 3-(Methylthio)propanoate + Formate + CO (R07363, EC 1.13.11.53). Catalysed by 1,2-dihydroxy-3-keto-5-methylthiopentene dioxygenase: mtnD.
Phytic acid <=> Inositol 1,2,3,5,6-pentakisphosphate. Phytic acid + H2O <=> Inositol 1,2,3,5,6-pentakisphosphate + Orthophosphate (R03372, EC 3.1.3.26). Catalysed by 4-phytase / acid phosphatase: appA.
Globotriaosylceramide <=> Globoside. H2O + Globoside <=> N-Acetyl-D-galactosamine + Globotriaosylceramide (R05963, EC 3.2.1.52). Catalysed by hexosaminidase: GLS_c06730.
GM3 <=> GM2. GM2 + H2O <=> GM3 + N-Acetyl-D-galactosamine (R06004, EC 3.2.1.52). Catalysed by hexosaminidase: GLS_c06730.
CDP-diacylglycerol <=> Phosphatidylglycerophosphate. CDP-diacylglycerol + sn-Glycerol 3-phosphate <=> CMP + Phosphatidylglycerophosphate (R01801, EC 2.7.8.5). Catalysed by CDP-diacylglycerol---glycerol-3-phosphate 3-phosphatidyltransferase: pgsA (GLS_c24180).
Cardiolipin <=> Phosphatidylglycerol. 2 Phosphatidylglycerol <=> Cardiolipin + Glycerol (R07390, EC 2.7.8.-). Catalysed by cardiolipin synthase A/B: ywnE (GLS_c00740).
D-Glucose 6-phosphate <=> D-Glucose. ATP + D-Glucose <=> ADP + D-Glucose 6-phosphate (R00299, EC 2.7.1.2). Catalysed by glucokinase: glk; glucokinase: GLS_c12730.
D-Glucose 6-phosphate <=> D-Fructose 6-phosphate (R00771, EC 5.3.1.9). Catalysed by transaldolase / glucose-6-phosphate isomerase: tal.
Lactosylceramide sulfate <=> Gangliotriaosylceramide-II3 sulfate. Gangliotriaosylceramide-II3 sulfate + H2O <=> Lactosylceramide sulfate + N-Acetyl-D-galactosamine (R12963, EC 3.2.1.52). Catalysed by hexosaminidase: GLS_c06730.
Glutathione <=> Cys-Gly. Glutathione + H2O <=> Cys-Gly + L-Glutamate (R00494, EC 3.4.19.13). Catalysed by gamma-glutamyltranspeptidase / glutathione hydrolase: ggt1 (GLS_c06180), ggt2 (GLS_c06960), GLS_c16600.
Cys-Gly <=> Glycine + L-Cysteine. Cys-Gly + H2O <=> L-Cysteine + Glycine (R00899, EC 3.4.11.1). Catalysed by leucyl aminopeptidase: GLS_c03140, GLS_c20360.
Glutathione <=> (5-L-Glutamyl)-L-amino acid. Glutathione + L-Amino acid <=> Cys-Gly + (5-L-Glutamyl)-L-amino acid (R01262, EC 2.3.2.2). Catalysed by gamma-glutamyltranspeptidase / glutathione hydrolase: ggt1, ggt2, GLS_c16600.
Glutathione <=> R-S-Glutathione. RX + Glutathione <=> Halide + R-S-Glutathione (R03522, EC 2.5.1.18). Catalysed by glutathione S-transferase: GLS_c04190, GLS_c15040, GLS_c20460.
R-S-Glutathione <=> R-S-Cysteinylglycine. R-S-Glutathione + H2O <=> R-S-Cysteinylglycine + L-Glutamate (R03916, EC 2.3.2.2). Catalysed by gamma-glutamyltranspeptidase / glutathione hydrolase: ggt1, ggt2, GLS_c16600.
R-S-Cysteinylglycine <=> S-Substituted L-cysteine. R-S-Cysteinylglycine + H2O <=> S-Substituted L-cysteine + Glycine (R04951, EC 3.4.11.1). Catalysed by leucyl aminopeptidase: GLS_c03140, GLS_c20360.
Glutathione disulfide <=> Glutathione. 2 Glutathione + NADP+ <=> Glutathione disulfide + NADPH + H+ (R00115, EC 1.8.1.7). Catalysed by glutathione reductase (NADPH): gor (GLS_c18840).
Glutathione disulfide <=> Glutathione. Hydrogen peroxide + 2 Glutathione <=> Glutathione disulfide + 2 H2O (R00274, EC 1.11.1.9). Catalysed by glutathione peroxidase: GLS_c19930.
4-Hydroxy-2-oxoglutarate <=> Glyoxylate. 4-Hydroxy-2-oxoglutarate <=> Pyruvate + Glyoxylate (R00470, EC 4.1.3.42). Catalysed by 2-dehydro-3-deoxyphosphogluconate aldolase / (4S)-4-hydroxy-2-oxoglutarate aldolase: GLS_c04480.
Nitrile <=> Ammonia. Nitrile + 2 H2O <=> Carboxylate + Ammonia (R00540, EC 3.5.5.1). Catalysed by nitrilase: GLS_c12310.
L-Asparagine <=> L-Aspartate. ATP + L-Aspartate + L-Glutamine + H2O <=> AMP + Diphosphate + L-Asparagine + L-Glutamate (R00578, EC 6.3.5.4). Catalysed by asparagine synthase (glutamine-hydrolysing): asnB (GLS_c20780).
ITP <=> IMP. ITP + H2O <=> IMP + Diphosphate (R00720, EC 3.6.1.66). Catalysed by XTP/dITP diphosphohydrolase: GLS_c13650; nucleoside triphosphate diphosphatase: mazG.
ITP <=> IDP. ATP + IDP <=> ADP + ITP (R00722, EC 2.7.4.6). Catalysed by nucleoside-diphosphate kinase: ndk.
Ethanol <=> Acetaldehyde. Ethanol + NAD+ <=> Acetaldehyde + NADH + H+ (R00754, EC 1.1.1.1). Catalysed by S-(hydroxymethyl)glutathione dehydrogenase / alcohol dehydrogenase: adhI; alcohol dehydrogenase, propanol-preferring: GLS_c03340, GLS_c03350.
2-(alpha-Hydroxyethyl)thiamine diphosphate <=> Acetaldehyde. Acetaldehyde + Thiamin diphosphate <=> 2-(alpha-Hydroxyethyl)thiamine diphosphate (R00755, EC 4.1.1.1). Catalysed by pyruvate decarboxylase: pdc (GLS_c11500).
Mannitol <=> D-Fructose. Mannitol + NAD+ <=> D-Fructose + NADH + H+ (R00868, EC 1.1.1.67). Catalysed by mannitol 2-dehydrogenase: GLS_c09330.
Dolichyl phosphate D-mannose <=> GDP-mannose + Dolichyl phosphate. GDP-mannose + Dolichyl phosphate <=> GDP + Dolichyl phosphate D-mannose (R01009, EC 2.4.1.83). Catalysed by dolichol-phosphate mannosyltransferase: GLS_c01320.
D-Ribose <=> D-Ribose 5-phosphate. ATP + D-Ribose <=> ADP + D-Ribose 5-phosphate (R01051, EC 2.7.1.15). Catalysed by ribokinase: rbsK (GLS_c21950).
ADP-ribose <=> D-Ribose 5-phosphate. ADP-ribose + H2O <=> AMP + D-Ribose 5-phosphate (R01054, EC 3.6.1.13, 3.6.1.-). Catalysed by ADP-ribose diphosphatase: GLS_c09270.
Acyl-[acyl-carrier protein] <=> trans-2,3-Dehydroacyl-[acyl-carrier protein]. Acyl-[acyl-carrier protein] + NADP+ <=> trans-2,3-Dehydroacyl-[acyl-carrier protein] + NADPH + H+ (R01404, EC 1.3.1.10). Catalysed by enoyl-[acyl-carrier protein] reductase I: fabI.
D-Xylonolactone <=> D-Xylonate. D-Xylonolactone + H2O <=> D-Xylonate (R02427, EC 3.1.1.110). Catalysed by xylono-1,5-lactonase: GLS_c19130.
Cob(I)alamin <=> Cobamide coenzyme. ATP + Cob(I)alamin <=> Triphosphate + Cobamide coenzyme (R01492, EC 2.5.1.17). Catalysed by cob(I)alamin adenosyltransferase: GLS_c02090.
Pyridoxal <=> Pyridoxine. Pyridoxine + NADP+ <=> Pyridoxal + NADPH + H+ (R01708, EC 1.1.1.65). Catalysed by pyridoxine 4-dehydrogenase: ydbC1 (GLS_c05550), ydbC2 (GLS_c24710).
Pyridoxal <=> Pyridoxamine. Pyridoxamine + H2O + Oxygen <=> Pyridoxal + Ammonia + Hydrogen peroxide (R01710, EC 1.4.3.5). Catalysed by pyridoxamine 5'-phosphate oxidase: pdxH.
Pyridoxal <=> Pyridoxine. Pyridoxine + Oxygen <=> Pyridoxal + Hydrogen peroxide (R01711, EC 1.4.3.5). Catalysed by pyridoxamine 5'-phosphate oxidase: pdxH.
(R)-S-Lactoylglutathione <=> (R)-Lactate. (R)-S-Lactoylglutathione + H2O <=> Glutathione + (R)-Lactate (R01736, EC 3.1.2.6). Catalysed by hydroxyacylglutathione hydrolase: gloB (GLS_c03010), GLS_c12220.
2-Keto-D-gluconic acid <=> D-Gluconic acid. D-Gluconic acid + NADP+ <=> 2-Keto-D-gluconic acid + NADPH + H+ (R01739, EC 1.1.1.215). Catalysed by 2-ketogluconate reductase: GLS_c04360.
2-Keto-D-gluconic acid <=> D-Gluconic acid. D-Gluconic acid + FAD <=> 2-Keto-D-gluconic acid + FADH2 (R01741, EC 1.1.99.3). Catalysed by gluconate 2-dehydrogenase alpha chain: GLS_c05030, GLS_c13180; gluconate 2-dehydrogenase gamma chain: GLS_c05040, GLS_c13190; gluconate 2-dehydrogenase (acceptor) , cytochrome c subunit: adhB1 (GLS_c05020), adhB4 (GLS_c13170).
O-Acetyl-L-homoserine <=> L-Homoserine. Acetyl-CoA + L-Homoserine <=> CoA + O-Acetyl-L-homoserine (R01776, EC 2.3.1.31). Catalysed by homoserine O-acetyltransferase/O-succinyltransferase: metX.
Quinate <=> 3-Dehydroquinate. Quinate + PQQ <=> PQQH2 + 3-Dehydroquinate (R01873, EC 1.1.5.8). Catalysed by quinate dehydrogenase (quinone): quiA1, quiA2.
ADP-ribose <=> alpha-D-Ribose 1-phosphate. ADP-ribose + H2O <=> alpha-D-Ribose 1-phosphate + AMP (R01885, EC 3.6.1.21). Catalysed by ADP-sugar diphosphatase: GLS_c22810.
(S)-Lactaldehyde <=> (S)-Lactate. (S)-Lactaldehyde + NAD+ + H2O <=> (S)-Lactate + NADH + H+ (R01446, EC 1.2.1.22). Catalysed by lactaldehyde dehydrogenase / glycolaldehyde dehydrogenase: aldA.
Nicotinamide D-ribonucleotide <=> NAD+. NAD+ + H2O <=> AMP + Nicotinamide D-ribonucleotide (R00103, EC 3.6.1.9). Catalysed by nucleoside triphosphate diphosphatase: mazG.
Nicotinamide D-ribonucleotide <=> NAD+. ATP + Nicotinamide D-ribonucleotide <=> Diphosphate + NAD+ (R00137, EC 2.7.7.18). Catalysed by nicotinate-nucleotide adenylyltransferase: nadD.
Nicotinamide D-ribonucleotide <=> Nicotinate D-ribonucleotide. Nicotinamide D-ribonucleotide + H2O <=> Nicotinate D-ribonucleotide + Ammonia (R02322, EC 3.5.1.42). Catalysed by nicotinamide-nucleotide amidase: GLS_c24390.
Deoxycytidine <=> Deoxyuridine. Deoxycytidine + H2O <=> Deoxyuridine + Ammonia (R02485, EC 3.5.4.5). Catalysed by cytidine deaminase: GLS_c20580.
Deoxyuridine <=> dUMP. ATP + Deoxyuridine <=> ADP + dUMP (R02099, EC 2.7.1.21). Catalysed by thymidine kinase: tdk.
(R)-Lactaldehyde <=> Methylglyoxal. (R)-Lactaldehyde + NAD+ <=> Methylglyoxal + NADH + H+ (R02527, EC 1.1.1.79). Catalysed by glyoxylate/hydroxypyruvate reductase: ghrA.
(R)-S-Lactoylglutathione <=> Methylglyoxal. (R)-S-Lactoylglutathione <=> Glutathione + Methylglyoxal (R02530, EC 4.4.1.5). Catalysed by lactoylglutathione lyase: gloA (GLS_c19430).
beta-D-Fructose 6-phosphate <=> alpha-D-Glucose 6-phosphate. alpha-D-Glucose 6-phosphate <=> beta-D-Fructose 6-phosphate (R02740, EC 5.3.1.9). Catalysed by transaldolase / glucose-6-phosphate isomerase: tal.
2-Deoxy-D-ribose 5-phosphate <=> Deoxyribose. 2-Deoxy-D-ribose 5-phosphate + ADP <=> Deoxyribose + ATP (R02750, EC 2.7.1.15). Catalysed by ribokinase: rbsK.
3-Oxoacyl-[acyl-carrier protein] <=> (3R)-3-Hydroxyacyl-[acyl-carrier protein]. (3R)-3-Hydroxyacyl-[acyl-carrier protein] + NADP+ <=> 3-Oxoacyl-[acyl-carrier protein] + NADPH + H+ (R02767, EC 1.1.1.100). Catalysed by 3-oxoacyl-[acyl-carrier protein] reductase: yjgI, fabG.
(3R)-3-Hydroxyacyl-[acyl-carrier protein] <=> trans-2,3-Dehydroacyl-[acyl-carrier protein]. (3R)-3-Hydroxyacyl-[acyl-carrier protein] <=> trans-2,3-Dehydroacyl-[acyl-carrier protein] + H2O (R10208, EC 4.2.1.59). Catalysed by 3-hydroxyacyl-[acyl-carrier-protein] dehydratase: fabZ.
UDP-N-acetylmuramoyl-L-alanine <=> UDP-N-acetylmuramoyl-L-alanyl-D-glutamate. ATP + UDP-N-acetylmuramoyl-L-alanine + D-Glutamate <=> ADP + Orthophosphate + UDP-N-acetylmuramoyl-L-alanyl-D-glutamate (R02783, EC 6.3.2.9). Catalysed by UDP-N-acetylmuramoylalanine--D-glutamate ligase: murD (GLS_c01820).
UDP-N-acetylmuramoyl-L-alanyl-gamma-D-glutamyl-L-lysine <=> UDPMurNAc(oyl-L-Ala-D-gamma-Glu-L-Lys-D-Ala-D-Ala). ATP + UDP-N-acetylmuramoyl-L-alanyl-gamma-D-glutamyl-L-lysine + D-Alanyl-D-alanine <=> ADP + Orthophosphate + UDPMurNAc(oyl-L-Ala-D-gamma-Glu-L-Lys-D-Ala-D-Ala) (R04573, EC 6.3.2.10). Catalysed by UDP-N-acetylmuramoyl-tripeptide--D-alanyl-D-alanine ligase: murF.
UDPMurNAc(oyl-L-Ala-D-gamma-Glu-L-Lys-D-Ala-D-Ala) <=> MurAc(oyl-L-Ala-D-gamma-Glu-L-Lys-D-Ala-D-Ala)-diphospho-undecaprenol. UDPMurNAc(oyl-L-Ala-D-gamma-Glu-L-Lys-D-Ala-D-Ala) + di-trans,poly-cis-Undecaprenyl phosphate <=> UMP + MurAc(oyl-L-Ala-D-gamma-Glu-L-Lys-D-Ala-D-Ala)-diphospho-undecaprenol (R05629, EC 2.7.8.13). Catalysed by phospho-N-acetylmuramoyl-pentapeptide-transferase: mraY.
MurAc(oyl-L-Ala-D-gamma-Glu-L-Lys-D-Ala-D-Ala)-diphospho-undecaprenol <=> Undecaprenyl-diphospho-N-acetylmuramoyl-(N-acetylglucosamine)-L-alanyl-gamma-D-glutamyl-L-lysyl-D-alanyl-D-alanine. MurAc(oyl-L-Ala-D-gamma-Glu-L-Lys-D-Ala-D-Ala)-diphospho-undecaprenol + UDP-N-acetyl-alpha-D-glucosamine <=> Undecaprenyl-diphospho-N-acetylmuramoyl-(N-acetylglucosamine)-L-alanyl-gamma-D-glutamyl-L-lysyl-D-alanyl-D-alanine + UDP (R05662, EC 2.4.1.227). Catalysed by UDP-N-acetylglucosamine--N-acetylmuramyl-(pentapeptide) pyrophosphoryl-undecaprenol N-acetylglucosamine transferase: murG.
XTP <=> Xanthosine 5'-phosphate. XTP + H2O <=> Xanthosine 5'-phosphate + Diphosphate (R02720, EC 3.6.1.66). Catalysed by XTP/dITP diphosphohydrolase: GLS_c13650.
Pantetheine <=> Pantetheine 4'-phosphate. ATP + Pantetheine <=> ADP + Pantetheine 4'-phosphate (R02971, EC 2.7.1.33). Catalysed by type III pantothenate kinase: coaX.
UDP-N-acetylmuramoyl-L-alanine <=> UDP-N-acetylmuramate. ATP + UDP-N-acetylmuramate + L-Alanine <=> ADP + Orthophosphate + UDP-N-acetylmuramoyl-L-alanine (R03193, EC 6.3.2.8). Catalysed by UDP-N-acetylmuramate--alanine ligase: murC (GLS_c01850).
2',3'-Cyclic AMP <=> 3'-AMP. 2',3'-Cyclic AMP + H2O <=> 3'-AMP (R03537, EC 3.1.4.16). Catalysed by 2',3'-cyclic-nucleotide 2'-phosphodiesterase: ymdB (GLS_c02480).
2',3'-Cyclic UMP <=> 3'-UMP. 2',3'-Cyclic UMP + H2O <=> 3'-UMP (R03538, EC 3.1.4.16). Catalysed by 2',3'-cyclic-nucleotide 2'-phosphodiesterase: ymdB.
Carbamate <=> Carbamoyl phosphate. ATP + Carbamate <=> ADP + Carbamoyl phosphate (R01395, EC 6.3.5.5). Catalysed by carbamoyl-phosphate synthase large subunit: carB; carbamoyl-phosphate synthase small subunit: carA.
L-Selenocysteine <=> L-Alanine + Hydrogen selenide. L-Selenocysteine + Reduced acceptor <=> Hydrogen selenide + L-Alanine + Acceptor (R03599, EC 4.4.1.16). Catalysed by cysteine desulfurase / selenocysteine lyase: csd (GLS_c01000).
Glutaminyl-tRNA <=> L-Glutamyl-tRNA(Gln). Glutaminyl-tRNA + L-Glutamate + Orthophosphate + ADP <=> L-Glutamyl-tRNA(Gln) + L-Glutamine + ATP + H2O (R03905, EC 6.3.5.7). Catalysed by aspartyl-tRNA(Asn)/glutamyl-tRNA(Gln) amidotransferase subunit A: gatA1 (GLS_c13790), gatA2 (GLS_c24830); aspartyl-tRNA(Asn)/glutamyl-tRNA(Gln) amidotransferase subunit B: gatB (GLS_c24820); aspartyl-tRNA(Asn)/glutamyl-tRNA(Gln) amidotransferase subunit C: gatC (GLS_c24840).
2',3'-Cyclic CMP <=> 3'-CMP. 2',3'-Cyclic CMP + H2O <=> 3'-CMP (R03929, EC 3.1.4.16). Catalysed by 2',3'-cyclic-nucleotide 2'-phosphodiesterase: ymdB.
Globoside <=> alpha-D-Galactosyl-(1->4)-beta-D-galactosyl-(1->4)-beta-D-glucosyl-(1<->1)-ceramide. alpha-D-Galactosyl-(1->4)-beta-D-galactosyl-(1->4)-beta-D-glucosyl-(1<->1)-ceramide + N-Acetyl-D-galactosamine <=> Globoside + H2O (R04184, EC 3.2.1.52). Catalysed by hexosaminidase: GLS_c06730.
O-1-Alk-1-enyl-2-acyl-sn-glycero-3-phosphoethanolamine <=> 1-Alkenyl-2-acylglycerol. O-1-Alk-1-enyl-2-acyl-sn-glycero-3-phosphoethanolamine + H2O <=> 1-Alkenyl-2-acylglycerol + Ethanolamine phosphate (R07381, EC 3.1.4.3). Catalysed by phospholipase C: GLS_c10690, plcN.
N-Acetyl-D-galactosaminyl-(N-acetylneuraminyl)-D-galactosyl-D-glucosylceramide <=> GM3. N-Acetyl-D-galactosaminyl-(N-acetylneuraminyl)-D-galactosyl-D-glucosylceramide + H2O <=> GM3 + N-Acetyl-D-galactosamine (R04586, EC 3.2.1.52). Catalysed by hexosaminidase: GLS_c06730.
5-Hydroxykynurenamine <=> 5-Hydroxykynurenine. 5-Hydroxykynurenamine + CO2 <=> 5-Hydroxykynurenine (R04909, EC 4.1.1.28). Catalysed by aromatic-L-amino-acid/L-tryptophan decarboxylase: GLS_c00550.
L-Selenocystathionine <=> Selenohomocysteine. L-Selenocystathionine + H2O <=> Selenohomocysteine + Ammonia + Pyruvate (R04941, EC 4.4.1.13). Catalysed by cysteine-S-conjugate beta-lyase: metC.
Selenohomocysteine <=> L-Selenomethionine. Selenohomocysteine + 5-Methyltetrahydropteroyltri-L-glutamate <=> L-Selenomethionine + Tetrahydropteroyltri-L-glutamate (R09365, EC 2.1.1.13, 2.1.1.14). Catalysed by 5-methyltetrahydrofolate--homocysteine methyltransferase: metH; 5-methyltetrahydropteroyltriglutamate--homocysteine methyltransferase: metE.
L-Selenomethionine <=> Selenomethionyl-tRNA(Met). ATP + L-Selenomethionine + tRNA(Met) <=> AMP + Diphosphate + Selenomethionyl-tRNA(Met) (R04773, EC 6.1.1.10). Catalysed by methionyl-tRNA synthetase: metG (GLS_c00170).
GA2 <=> Lactosylceramide. GA2 + H2O <=> Lactosylceramide + N-Acetyl-D-galactosamine (R03492, EC 3.2.1.52). Catalysed by hexosaminidase: GLS_c06730.
2',3'-Cyclic GMP <=> Guanosine 3'-phosphate. 2',3'-Cyclic GMP + H2O <=> Guanosine 3'-phosphate (R05135, EC 3.1.4.16). Catalysed by 2',3'-cyclic-nucleotide 2'-phosphodiesterase: ymdB.
trans-3-Chloroallyl aldehyde <=> trans-3-Chloro-2-propene-1-ol. trans-3-Chloro-2-propene-1-ol + NAD+ <=> trans-3-Chloroallyl aldehyde + NADH + H+ (R05233, EC 1.1.1.1). Catalysed by S-(hydroxymethyl)glutathione dehydrogenase / alcohol dehydrogenase: adhI; alcohol dehydrogenase, propanol-preferring: GLS_c03340, GLS_c03350.
cis-3-Chloroallyl aldehyde <=> cis-3-Chloro-2-propene-1-ol. cis-3-Chloro-2-propene-1-ol + NAD+ <=> cis-3-Chloroallyl aldehyde + NADH + H+ (R05234, EC 1.1.1.1). Catalysed by S-(hydroxymethyl)glutathione dehydrogenase / alcohol dehydrogenase: adhI; alcohol dehydrogenase, propanol-preferring: GLS_c03340, GLS_c03350.
cis-2-Chloro-4-carboxymethylenebut-2-en-1,4-olide <=> 2-Chloromaleylacetate. cis-2-Chloro-4-carboxymethylenebut-2-en-1,4-olide + H2O <=> 2-Chloromaleylacetate (R05511, EC 3.1.1.45). Catalysed by carboxymethylenebutenolidase: GLS_c20140.
L-Allothreonine <=> Glycine. L-Allothreonine <=> Glycine + Acetaldehyde (R06171, EC 4.1.2.48). Catalysed by threonine aldolase: ltaE.
D-Sorbitol <=> L-Sorbose. D-Sorbitol + NADP+ <=> L-Sorbose + NADPH + H+ (R07346, EC 1.1.1.289). Catalysed by sorbose reductase: GLS_c15490.
4-Fluoromuconolactone <=> 2-Maleylacetate. 4-Fluoromuconolactone + H2O <=> 2-Maleylacetate + Hydrofluoric acid (R08121, EC 3.1.1.45). Catalysed by carboxymethylenebutenolidase: GLS_c20140.
Ethanol <=> Acetaldehyde. Ethanol + Ubiquinone <=> Acetaldehyde + Ubiquinol (R09479, EC 1.1.5.5). Catalysed by alcohol dehydrogenase (quinone), dehydrogenase subunit: adhA (GLS_c11370); alcohol dehydrogenase (quinone), cytochrome c subunit: adhB1, adhB4, adhB3 (GLS_c11360).
Linamarin <=> Acetone cyanohydrin. Linamarin + H2O <=> Acetone cyanohydrin + beta-D-Glucose (R10040, EC 3.2.1.21). Catalysed by beta-glucosidase: bglB.
L-Allothreonine <=> L-2-Amino-3-oxobutanoic acid. L-Allothreonine + NADP+ <=> L-2-Amino-3-oxobutanoic acid + NADPH + H+ (R10851, EC 1.1.1.381). Catalysed by 3-hydroxy acid dehydrogenase / malonic semialdehyde reductase: ydfG.
(S)-2-Aminobutanoate <=> 2-Oxobutanoate. (S)-2-Aminobutanoate + 2-Oxoglutarate <=> 2-Oxobutanoate + L-Glutamate (R10991, EC 2.6.1.42). Catalysed by branched-chain amino acid aminotransferase: GLS_c04670.
(S)-2-Aminobutanoate <=> gamma-L-Glutamyl-L-2-aminobutyrate. ATP + L-Glutamate + (S)-2-Aminobutanoate <=> ADP + Orthophosphate + gamma-L-Glutamyl-L-2-aminobutyrate (R10993, EC 6.3.2.2). Catalysed by glutamate---cysteine ligase: GLS_c20900.
gamma-L-Glutamyl-L-2-aminobutyrate <=> Ophthalmate. ATP + gamma-L-Glutamyl-L-2-aminobutyrate + Glycine <=> ADP + Orthophosphate + Ophthalmate (R10994, EC 6.3.2.3). Catalysed by glutathione synthase: gshB.
Oxamate <=> Oxalate. Oxamate + H2O <=> Oxalate + Ammonia (R11617, EC 3.5.1.126). Catalysed by oxamate amidohydrolase: ywrD (GLS_c13810).
H. pylori KDO2-lipid IVA <=> Stearoyl-KDO2-lipid IVA. Octadecanoyl-[acyl-carrier protein] + H. pylori KDO2-lipid IVA <=> Stearoyl-KDO2-lipid IVA + Acyl-carrier protein (R12193, EC 2.3.1.-). Catalysed by Kdo2-lipid IVA lauroyltransferase/acyltransferase: GLS_c20960.
Acyl-[acyl-carrier protein] <=> Acyl phosphate. Acyl-[acyl-carrier protein] + Orthophosphate <=> Acyl phosphate + Acyl-carrier protein (R12240, EC 2.3.1.274). Catalysed by phosphate acyltransferase: plsX (GLS_c01190).
Daidzin <=> Daidzein. Daidzin + H2O <=> Daidzein + beta-D-Glucose (R13051, EC 3.2.1.21). Catalysed by beta-glucosidase: bglB.
Acyl-[acyl-carrier protein] + Malonyl-[acyl-carrier protein] <=> 3-Oxoacyl-[acyl-carrier protein] + CO2 + Acyl-carrier protein (R02768, EC 2.3.1.179). Catalysed by 3-oxoacyl-[acyl-carrier-protein] synthase II: fabF.

Other genes on the map
petB (GLS_c06600): cytochrome b [K00410, K00412]
petA (GLS_c06590): ubiquinol-cytochrome c reductase iron-sulfur subunit PetA [K00411; EC 7.1.1.8]
petC (GLS_c06610): cytochrome c1 [K00413]
atpB1 (GLS_c11820): ATP synthase subunit a [K02108]
atpB2 (GLS_c22870): putative ATP synthase subunit a [K02108]
atpF1 (GLS_c11790): ATP synthase subunit b [K02109]
atpF2 (GLS_c11800): ATP synthase subunit b [K02109]
atpF3 (GLS_c22890): putative ATP synthase subunit b [K02109]
atpE (GLS_c11810): ATP synthase subunit c [K02110]
GLS_c22880: putative ATP synthase subunit c [K02110]
atpA1 (GLS_c13970): ATP synthase subunit alpha AtpA [K02111; EC 7.1.2.2, 7.2.2.1]
atpA2 (GLS_c22900): putative ATP synthase subunit alpha AtpA [K02111; EC 7.1.2.2, 7.2.2.1]
atpD1 (GLS_c13990): ATP synthase subunit beta AtpD [K02112; EC 7.1.2.2, 7.2.2.1]
atpD2 (GLS_c22830): ATP synthase subunit beta AtpD [K02112; EC 7.1.2.2, 7.2.2.1]
atpH (GLS_c13960): ATP synthase subunit delta AtpH [K02113]
atpC1 (GLS_c14000): ATP synthase epsilon chain AtpC [K02114]
atpC2 (GLS_c22840): ATP synthase epsilon chain AtpC [K02114]
atpG (GLS_c13980): ATP synthase gamma chain AtpG [K02115]
GLS_c22910: putative ATP synthase subunit gamma [K02115]
GLS_c19800: hypothetical protein [K02274; EC 7.1.1.9]
cyoC (GLS_c20310): cytochrome o ubiquinol oxidase subunit 3 [K02299]
cyoD (GLS_c20320): cytochrome o ubiquinol oxidase subunit IV [K02300]
nagB1 (GLS_c14070): glucosamine-6-phosphate deaminase NagB [K02564; EC 3.5.99.6]
nagB2 (GLS_c15860): glucosamine-6-phosphate deaminase NagB [K02564; EC 3.5.99.6]
GLS_c20760: putative lipopolysaccharide heptosyltransferase [K02849; EC 2.4.99.25]
penA (GLS_c01780): putative cell division protein/penicillin-binding protein 2 [K03587; EC 3.4.16.4]
ndh1 (GLS_c05650): NADH dehydrogenase Ndh [K03885; EC 1.6.5.9]
ndh2 (GLS_c17910): NADH dehydrogenase Ndh [K03885; EC 1.6.5.9]
mrcA (GLS_c13680): 1A family penicillin-binding protein [K05366; EC 2.4.99.28, 3.4.16.4]
mrdA (GLS_c18590): penicillin-binding protein 2 [K05515; EC 3.4.16.4]
dacA (GLS_c00200): D-alanyl-D-alanine carboxypeptidase DacA [K07258; EC 3.4.16.4]
dacC (GLS_c06980): D-alanyl-D-alanine carboxypeptidase DacC [K07258; EC 3.4.16.4]
dac (GLS_c05250): D-alanyl-D-alanine carboxypeptidase Dac [K07259; EC 3.4.16.4, 3.4.21.-]
GLS_c14830: N-acyl-D-glucosamine 2-epimerase [K18479; EC 5.3.1.31]

Modules complete in this genome
Valine/isoleucine biosynthesis, pyruvate => valine / 2-oxobutanoate => isoleucine (M00019)
Serine biosynthesis, glycerate-3P => serine (M00020)
Cysteine biosynthesis, serine => cysteine (M00021)
Shikimate pathway, phosphoenolpyruvate + erythrose-4P => chorismate (M00022)
Tryptophan biosynthesis, chorismate => tryptophan (M00023)
Histidine biosynthesis, PRPP => histidine (M00026)
Ornithine biosynthesis, glutamate => ornithine (M00028)
De novo purine biosynthesis, PRPP + glutamine => IMP (M00048)
Adenine ribonucleotide biosynthesis, IMP => ADP,ATP (M00049)
Guanine ribonucleotide biosynthesis, IMP => GDP,GTP (M00050)
Pyrimidine ribonucleotide biosynthesis, UMP => UDP/UTP,CDP/CTP (M00052)
Polyamine biosynthesis, arginine => ornithine => putrescine (M00134)
Deoxyribonucleotide biosynthesis, ADP/GDP/CDP/UDP => dATP/dGTP/dCTP/dUTP (M00053)
beta-Oxidation, acyl-CoA synthesis (M00086)
Histidine degradation, histidine => N-formiminoglutamate => glutamate (M00045)
Citrate cycle, first carbon oxidation, oxaloacetate => 2-oxoglutarate (M00010)
Glycolysis, core module involving three-carbon compounds (M00002)
Pentose phosphate pathway (Pentose phosphate cycle) (M00004)
PRPP biosynthesis, ribose-5P => PRPP (M00005)
Pentose phosphate pathway, oxidative phase, glucose-6P => ribulose-5P (M00006)
Glutathione biosynthesis, glutamate => glutathione (M00118)
Pentose phosphate pathway, non-oxidative phase, fructose-6P => ribose-5P (M00007)
Entner-Doudoroff pathway, glucose-6P => glyceraldehyde-3P + pyruvate (M00008)
Proline biosynthesis, glutamate => proline (M00015)
Lysine biosynthesis, succinyl-DAP pathway, aspartate => lysine (M00016)
Threonine biosynthesis, aspartate => homoserine => threonine (M00018)
Coenzyme A biosynthesis, pantothenate => CoA (M00120)
Biotin biosynthesis, pimeloyl-ACP/CoA => biotin (M00123)
Cytochrome bc1 complex respiratory unit (M00151)
UDP-Glc biosynthesis, Glc => UDP-Glc (M00549)
Glycine cleavage system (M00621)
Cytochrome o ubiquinol oxidase (M00417)
Isoleucine biosynthesis, threonine => 2-oxobutanoate => isoleucine (M00570)
Pimeloyl-ACP biosynthesis, BioC-BioH pathway, malonyl-ACP => pimeloyl-ACP (M00572)
F-type ATPase, prokaryotes and chloroplasts (M00157)
Leucine biosynthesis, 2-oxoisovalerate => 2-oxoisocaproate (M00432)
Fatty acid biosynthesis, initiation (M00082)
Fatty acid biosynthesis, elongation (M00083)
Pyruvate oxidation, pyruvate => acetyl-CoA (M00307)
Phosphatidylcholine (PC) biosynthesis, PE => PC (M00091)
Phosphatidylethanolamine (PE) biosynthesis, PA => PS => PE (M00093)
Arginine biosynthesis, ornithine => arginine (M00844)
Lipoic acid biosynthesis, plants and bacteria, octanoyl-ACP => dihydrolipoyl-E2/H (M00881)
Pyrimidine deoxyribonucleotide biosynthesis, UDP => dTTP (M00938)
Proline degradation, proline => glutamate (M00970)
UDP-GlcNAc biosynthesis, prokaryotes, Fru-6P => UDP-GlcNAc (M00909)
UDP-MurNAc biosynthesis, Fru-6P => UDP-MurNAc (M00995)
PreQ1 biosynthesis, GTP => 7-Aminomethyl-7-deazaguanine (M00988)
UDP-GlcA/GalA biosynthesis, UDP-Glc => UDP-GlcA => UDP-GalA (M00999)
GDP-Man biosynthesis, Fru-6P => GDP-Man (M01000)
GDP-D-Rha biosynthesis, GDP-Man => GDP-D-Rha (M01018)

Related pathways
Glycolysis / Gluconeogenesis; Citrate cycle (TCA cycle); Pentose phosphate pathway; Pentose and glucuronate interconversions; Fructose and mannose metabolism; Galactose metabolism; Ascorbate and aldarate metabolism; Fatty acid biosynthesis; Fatty acid degradation; Ubiquinone and other terpenoid-quinone biosynthesis; Oxidative phosphorylation; Arginine biosynthesis; Purine metabolism; Pyrimidine metabolism; Alanine, aspartate and glutamate metabolism; Glycine, serine and threonine metabolism; Monobactam biosynthesis; Cysteine and methionine metabolism; Valine, leucine and isoleucine degradation; Valine, leucine and isoleucine biosynthesis; Lysine biosynthesis; Lysine degradation; Arginine and proline metabolism; Carbapenem biosynthesis; Histidine metabolism; Tyrosine metabolism; Phenylalanine metabolism; Chlorocyclohexane and chlorobenzene degradation; Benzoate degradation; Fluorobenzoate degradation; Tryptophan metabolism; Phenylalanine, tyrosine and tryptophan biosynthesis; Novobiocin biosynthesis; beta-Alanine metabolism; Selenocompound metabolism; Cyanoamino acid metabolism; D-Amino acid metabolism; Glutathione metabolism; Starch and sucrose metabolism; Other glycan degradation; Amino sugar and nucleotide sugar metabolism; Streptomycin biosynthesis; Polyketide sugar unit biosynthesis; Lipopolysaccharide biosynthesis; O-Antigen nucleotide sugar biosynthesis; Exopolysaccharide biosynthesis; Peptidoglycan biosynthesis; Teichoic acid biosynthesis; Glycerolipid metabolism; Inositol phosphate metabolism; Glycerophospholipid metabolism; Sphingolipid metabolism; Pyruvate metabolism; Toluene degradation; Chloroalkane and chloroalkene degradation; Naphthalene degradation; Glyoxylate and dicarboxylate metabolism; Nitrotoluene degradation; Propanoate metabolism; Styrene degradation; Butanoate metabolism; C5-Branched dibasic acid metabolism; One carbon pool by folate; Methane metabolism; Carbon fixation by Calvin cycle; Other carbon fixation pathways; Thiamine metabolism; Riboflavin metabolism; Vitamin B6 metabolism; Nicotinate and nicotinamide metabolism; Pantothenate and CoA biosynthesis; Biotin metabolism; Lipoic acid metabolism; Folate biosynthesis; Porphyrin metabolism; Terpenoid backbone biosynthesis; Sesquiterpenoid and triterpenoid biosynthesis; Nitrogen metabolism; Sulfur metabolism; Degradation of flavonoids; Biosynthesis of various plant secondary metabolites
